One subsystem of P3_G9 (Mvgnu/glyclact), a genome-scale metabolic model of an organism or community that the file does not name: 16 reactions and 10 genes.
The model file names no subsystems; reactions are grouped by the subsystem or pathway that their identifiers have in BiGG, VMH, KEGG or MetaCyc, so a group may be only a fragment of its pathway.

reaction | equation | compartment | EC | gene rule | PMID
N-Acetylneuraminate pyruvate-lyase | N-Acetyl-D-mannosamine + H2O + Phosphoenolpyruvate <-> N-Acetylneuraminate + Phosphate | cytosol | 2.5.1.56 | - | -
Murein polymerizing transglycosylase | 2 Undecaprenyl-diphospho-N-acetylmuramoyl-(N-acetylglucosamine)-L-ala-D-glu-meso-2,6-diaminopimeloyl-D-ala-D-ala [cytosol] -> 2 H+ [cytosol] + Two linked disacharide pentapeptide murein units (uncrosslinked, middle of chain) [periplasm] + 2 Undecaprenyl diphosphate [cytosol] | several | - | FAFGDGMC_03953 or FAFGDGMC_04215 or FAFGDGMC_06455 or (FAFGDGMC_01173 and FAFGDGMC_04210) or (FAFGDGMC_03953 and FAFGDGMC_04210) | -
Murein crosslinking transpeptidase 1A:(A2pm->D-ala) (periplasm) | Two linked disacharide pentapeptide murein units (uncrosslinked, middle of chain) -> D-Alanine + Two disacharide linked murein units, pentapeptide crosslinked tetrapeptide (A2pm->D-ala) (middle of chain) | periplasm | - | FAFGDGMC_05636 | -
Murein D,D-carboxypeptidase (murein5px4p) (periplasm) | H2O + Two disacharide linked murein units, pentapeptide crosslinked tetrapeptide (A2pm->D-ala) (middle of chain) -> D-Alanine + Two disacharide linked murein units, tetrapeptide corsslinked tetrapeptide (A2pm->D-ala) (middle of chain) | periplasm | 3.4.16.4 | FAFGDGMC_00038 or FAFGDGMC_05113 or FAFGDGMC_06354 | -
Murein L,D-carboxypeptidase (murein5px4p) (periplasm) | H2O + Two disacharide linked murein units, pentapeptide crosslinked tetrapeptide (A2pm->D-ala) (middle of chain) -> D-Alanyl-D-alanine + Two disacharide linked murein units, tripeptide crosslinked tetrapeptide (A2pm->D-ala) (middle of chain) | periplasm | 3.4.17.13 | FAFGDGMC_02435 | -
Murein crosslinking transpeptidase 1B:(A2pm->A2pm) (periplasm) | Two linked disacharide pentapeptide murein units (uncrosslinked, middle of chain) -> D-Alanyl-D-alanine + Two disacharide linked murein units, pentapeptide corsslinked tripeptide (A2pm->A2pm) (middle of chain) | periplasm | - | FAFGDGMC_02435 or FAFGDGMC_05636 | -
Murein L,D-carboxypeptidase (murein5px3p) (periplasm) | H2O + Two disacharide linked murein units, pentapeptide corsslinked tripeptide (A2pm->A2pm) (middle of chain) -> D-Alanyl-D-alanine + Two disacharide linked murein units, tripeptide crosslinked tripeptide (A2pm->A2pm) (middle of chain) | periplasm | 3.4.17.13 | FAFGDGMC_02435 | -
Murein D,D-carboxypeptidase (murein5p5p) (periplasm) | H2O + Two linked disacharide pentapeptide murein units (uncrosslinked, middle of chain) -> D-Alanine + Two linked disacharide pentapeptide and tetrapeptide murein units (uncrosslinked, middle of chain) | periplasm | 3.4.16.4 | FAFGDGMC_00038 or FAFGDGMC_05113 or FAFGDGMC_06354 | -
Murein D,D-carboxypeptidase (murein5p4p) (periplasm) | H2O + Two linked disacharide pentapeptide and tetrapeptide murein units (uncrosslinked, middle of chain) -> D-Alanine + Two linked disacharide tetrapeptide murein units (uncrosslinked, middle of chain) | periplasm | 3.4.16.4 | FAFGDGMC_00038 or FAFGDGMC_05113 or FAFGDGMC_06354 | -
Murein L,D-carboxypeptidase (murein4p4p) (periplasm) | H2O + Two linked disacharide tetrapeptide murein units (uncrosslinked, middle of chain) -> D-Alanine + Two linked disacharide tetrapeptide and tripeptide murein units (uncrosslinked, middle of chain) | periplasm | 3.4.17.13 | FAFGDGMC_02435 | -
Murein L,D-carboxypeptidase (murein4p3p) (periplasm) | H2O + Two linked disacharide tetrapeptide and tripeptide murein units (uncrosslinked, middle of chain) -> D-Alanine + Two linked disacharide tripeptide murein units (uncrosslinked, middle of chain) | periplasm | 3.4.17.13 | FAFGDGMC_02435 | -
Murein L,D-carboxypeptidase (murein5p5p) (periplasm) | H2O + Two linked disacharide pentapeptide murein units (uncrosslinked, middle of chain) -> D-Alanyl-D-alanine + Two linked disacharide pentapeptide and tripeptide murein units (uncrosslinked, middle of chain) | periplasm | 3.4.17.13 | FAFGDGMC_02435 | -
Murein D,D-carboxypeptidase (murein5p3p) (periplasm) | H2O + Two linked disacharide pentapeptide and tripeptide murein units (uncrosslinked, middle of chain) -> D-Alanine + Two linked disacharide tetrapeptide and tripeptide murein units (uncrosslinked, middle of chain) | periplasm | 3.4.16.4 | FAFGDGMC_00038 or FAFGDGMC_05113 or FAFGDGMC_06354 | -
Murein polymerizing transglycosylase 2 (three linked units) | Two linked disacharide pentapeptide murein units (uncrosslinked, middle of chain) [periplasm] + Undecaprenyl-diphospho-N-acetylmuramoyl-(N-acetylglucosamine)-L-ala-D-glu-meso-2,6-diaminopimeloyl-D-ala-D-ala [cytosol] -> H+ [cytosol] + Three linked disacharide pentapeptide murein units (uncrosslinked, middle of chain) [periplasm] + Undecaprenyl diphosphate [cytosol] | several | - | FAFGDGMC_03953 or (FAFGDGMC_01173 and FAFGDGMC_04210) or (FAFGDGMC_03953 and FAFGDGMC_04210) | -
Murein crosslinking transpeptidase 1A:(A2pm->D-ala) (periplasm) | Three linked disacharide pentapeptide murein units (uncrosslinked, middle of chain) -> 2 D-Alanine + Three disacharide linked murein units (pentapeptide crosslinked tetrapeptide (A2pm->D-ala) tetrapeptide corsslinked tetrapeptide (A2pm->D-ala)) (middle of chain) | periplasm | - | FAFGDGMC_05636 | -
Murein D,D-carboxypeptidase (murein5px4px4p) (periplasm) | H2O + Three disacharide linked murein units (pentapeptide crosslinked tetrapeptide (A2pm->D-ala) tetrapeptide corsslinked tetrapeptide (A2pm->D-ala)) (middle of chain) -> D-Alanine + Three disacharide linked murein units (tetrapeptide crosslinked tetrapeptide (A2pm->D-ala) & tetrapeptide corsslinked tetrapeptide (A2pm->D-ala)) (middle of chain) | periplasm | 3.4.16.4 | FAFGDGMC_00038 or FAFGDGMC_05113 or FAFGDGMC_06354 | -

Genes: FAFGDGMC_05636, FAFGDGMC_02435, FAFGDGMC_00038, FAFGDGMC_05113, FAFGDGMC_06354, FAFGDGMC_03953, FAFGDGMC_04215, FAFGDGMC_06455, FAFGDGMC_01173, FAFGDGMC_04210

Subsystem: Murein Biosynthesis